Histidine metabolism in Acinetobacter baumannii ABNIH11
Subsystem of AGORA2 Acinetobacter baumannii ABNIH11, a genome-scale metabolic model of Acinetobacter baumannii ABNIH11, version 2.01. It holds 17 reactions and 21 genes.

reaction | equation | compartment | EC | gene rule | PMID
ATP phosphoribosyltransferase | ATP + 5-Phospho-alpha-D-ribose 1-diphosphate → Diphosphate + 1-(5-Phosphoribosyl)-ATP | cytosol | 2.4.2.17 | 1094475.3.3220_2.peg | -
phosphoribosyl-ATP pyrophosphatase | H2O + 1-(5-Phosphoribosyl)-ATP → H+ + Diphosphate + 1-(5-Phosphoribosyl)-AMP | cytosol | 3.6.1.31 | 1094475.3.53_5_4.peg | -
phosphoribosyl-AMP cyclohydrolase | H2O + 1-(5-Phosphoribosyl)-AMP → 1-(5-Phosphoribosyl)-5-[(5-phosphoribosylamino)methylideneamino]imidazole-4-carboxamide | cytosol | 3.5.4.19 | 1094475.3.53_5_4.peg | -
1-(5-phosphoribosyl)-5-[(5-phosphoribosylamino)methylideneamino)imidazole-4-carboxamide isomerase | 1-(5-Phosphoribosyl)-5-[(5-phosphoribosylamino)methylideneamino]imidazole-4-carboxamide ⇌ 5-[(5-phospho-1-deoxyribulos-1-ylamino)methylideneamino]-1-(5-phosphoribosyl)imidazole-4-carboxamide | cytosol | 5.3.1.16 | 1094475.3.620_6.peg | -
Imidazole-glycerol-3-phosphate synthase | L-glutamine + 5-[(5-phospho-1-deoxyribulos-1-ylamino)methylideneamino]-1-(5-phosphoribosyl)imidazole-4-carboxamide → 5-Amino-1-(5-Phospho-D-ribosyl)imidazole-4-carboxamide + D-erythro-1-(Imidazol-4-yl)glycerol 3-phosphate + L-glutamate + H+ | cytosol | 2.4.2.- | 1094475.3.617_7.peg | -
imidazoleglycerol-phosphate dehydratase | D-erythro-1-(Imidazol-4-yl)glycerol 3-phosphate → H2O + 3-(Imidazol-4-yl)-2-oxopropyl phosphate | cytosol | 4.2.1.19 | 1094475.3.616_8.peg | -
Histidinol-phosphate aminotransferase (EC 2.6.1.9) | 2-Oxoglutarate + L-Histidinol phosphate ⇌ L-glutamate + 3-(Imidazol-4-yl)-2-oxopropyl phosphate | cytosol | 2.6.1.9 | 1094475.3.1570_9.peg | -
histidinol-phosphatase | H2O + L-Histidinol phosphate → L-Histidinol + phosphate | cytosol | 3.1.3.15 | - | -
histidinol dehydrogenase | H2O + L-Histidinol + 2 NAD+ → 3 H+ + L-histidine + 2 NADH | cytosol | 1.1.1.23 | 1094475.3.1569_15.peg | -
Histidase | L-histidine → Ammonium + Urocanate | cytosol | 4.3.1.3 | ABNIH11_RS30200 | -
Urocanase | H2O + Urocanate → 4-Imidazolone-5-propanoate | cytosol | 4.2.1.49 | ABNIH11_RS30205 | -
Imidazolonepropionase | 4-Imidazolone-5-propanoate + H2O → N-Formimidoyl-L-glutamate + H+ | cytosol | 3.5.2.7 | ABNIH11_RS23510 | -
formimidoylglutamase | N-Formimidoyl-L-glutamate + H2O + H+ → Formamide + L-glutamate | cytosol | 3.5.3.8 | ABNIH11_RS23505 | -
L-histidinol:NAD+ oxidoreductase | L-Histidinol + NAD+ ⇌ H+ + L-Histidinal + NADH | cytosol | - | ABNIH11_RS28480 | -
L-histidinal:NAD+ oxidoreductase | H2O + L-Histidinal + NAD+ → 2 H+ + L-histidine + NADH | cytosol | - | ABNIH11_RS28480 | -
Imidazole Acetaldeyde Dehydrogenase | H2O + imidazole-4-acetaldehyde + NAD+ → 2 H+ + imidazol-4-ylacetate + NADH | cytosol | 1.2.1.3 | ABNIH11_RS27655 or ABNIH11_RS23420 or ABNIH11_RS25315 or ABNIH11_RS35410 or ABNIH11_RS23225 or ABNIH11_RS33190 | -
iad[c] amidohydrolase | H2O + Indole-3-acetamide → indole-3-acetate + Ammonium | cytosol | 3.5.1.4 | ABNIH11_RS39480 or ABNIH11_RS30950 or ABNIH11_RS27465 | -